Pseudomonas_aeruginosa_M1608_SEED_model (liaochen1988/Source_code_for_Pseudomonas_Metabolomics_Paper): Valine, leucine and isoleucine degradation
Organism: Pseudomonas aeruginosa
19 reactions and 30 genes.
The model file names no subsystems; reactions are grouped by the subsystem or pathway that their identifiers have in BiGG, VMH, KEGG or MetaCyc, so a group may be only a fragment of its pathway.

1. (2S,3S)-3-hydroxy-2-methylbutanoyl-CoA:NAD+ oxidoreductase, EC 1.1.1.178, 1.1.1.35
   NAD + 2-methyl-3-hydroxy-butyryl-CoA <-> NADH + H+ + 2-Methylacetoacetyl-CoA  (cytosol_0)
   Genes: (unknown gene and (fig|287.6622.peg.2626 or fig|287.6622.peg.3402 or fig|287.6622.peg.3966 or fig|287.6622.peg.5698 or fig|287.6622.peg.2744)) or (fig|287.6622.peg.2626 or fig|287.6622.peg.3402 or fig|287.6622.peg.3966 or fig|287.6622.peg.5698 or fig|287.6622.peg.2744)

2. acetyl CoA propanoyl CoA 2 C acetyltransferase, EC 2.3.1.16, 2.3.1.9
   Acetyl-CoA + Propionyl-CoA <-> CoA + 2-Methylacetoacetyl-CoA  (cytosol_0)
   Genes: fig|287.6622.peg.4976 or fig|287.6622.peg.2743 or fig|287.6622.peg.3401 or fig|287.6622.peg.5272 or fig|287.6622.peg.4454 or fig|287.6622.peg.3965

3. 2 methylpropanoyl CoA enzyme N6 dihydrolipoyllysine S 2 methylpropanoyltransferase, EC 2.3.1.168
   Dihydrolipoamide + Isobutyryl-CoA <-> CoA + S-(2-Methylpropionyl)-dihydrolipoamide  (cytosol_0)
   Genes: fig|287.6622.peg.4413 or fig|287.6622.peg.3081

4. rxn07431, EC 1.2.4.4
   Lipoamide + 2-Methyl-1-hydroxypropyl-TPP <-> TPP + S-(2-Methylpropionyl)-dihydrolipoamide  (cytosol_0)
   Genes: (fig|287.6622.peg.3079 or fig|287.6622.peg.4415) and (fig|287.6622.peg.4414 or fig|287.6622.peg.3080)

5. rxn07434, EC 1.2.4.4
   TPP + H+ + 3MOP -> CO2 + 2-Methyl-1-hydroxybutyl-TPP  (cytosol_0)
   Genes: (fig|287.6622.peg.3080 or fig|287.6622.peg.4414) and (fig|287.6622.peg.3079 or fig|287.6622.peg.4415)

6. rxn07435, EC 1.2.4.4
   Lipoamide + 2-Methyl-1-hydroxybutyl-TPP <-> TPP + S-(2-Methylbutanoyl)-dihydrolipoamide-E  (cytosol_0)
   Genes: (fig|287.6622.peg.3079 or fig|287.6622.peg.4415) and (fig|287.6622.peg.4414 or fig|287.6622.peg.3080)

7. rxn07433, EC 1.2.4.4
   Lipoamide + 3-Methyl-1-hydroxybutyl-TPP <-> TPP + S-(3-Methylbutanoyl)-dihydrolipoamide-E  (cytosol_0)
   Genes: (fig|287.6622.peg.3079 or fig|287.6622.peg.4415) and (fig|287.6622.peg.3080 or fig|287.6622.peg.4414)

8. rxn07430, EC 1.2.4.4
   TPP + H+ + 3-Methyl-2-oxobutanoate -> CO2 + 2-Methyl-1-hydroxypropyl-TPP  (cytosol_0)
   Genes: (fig|287.6622.peg.3079 or fig|287.6622.peg.4415) and (fig|287.6622.peg.3080 or fig|287.6622.peg.4414)

9. rxn07432, EC 1.2.4.4
   TPP + H+ + 4MOP -> CO2 + 3-Methyl-1-hydroxybutyl-TPP  (cytosol_0)
   Genes: (fig|287.6622.peg.4414 or fig|287.6622.peg.3080) and (fig|287.6622.peg.3079 or fig|287.6622.peg.4415)

10. 3 methylbutanoyl CoA enzyme N6 dihydrolipoyllysine S 3 methylbutanoyltransferase, EC 2.3.1.168
   Dihydrolipoamide + Isovaleryl-CoA <-> CoA + S-(3-Methylbutanoyl)-dihydrolipoamide-E  (cytosol_0)
   Genes: fig|287.6622.peg.4413 or fig|287.6622.peg.3081

11. S 2 methylbutanoyl CoA enzyme N6 dihydrolipoyllysine S 2 methylbutanoyltransferase, EC 2.3.1.168
   Dihydrolipoamide + 2-Methylbutyryl-CoA <-> CoA + S-(2-Methylbutanoyl)-dihydrolipoamide-E  (cytosol_0)
   Genes: fig|287.6622.peg.4413 or fig|287.6622.peg.3081

12. L-Isoleucine:2-oxoglutarate aminotransferase, EC 2.6.1.42
   2-Oxoglutarate + L-Isoleucine <-> L-Glutamate + 3MOP  (cytosol_0)
   Genes: fig|287.6622.peg.5514

13. L-Valine:2-oxoglutarate aminotransferase, EC 2.6.1.42, 2.6.1.6
   2-Oxoglutarate + L-Valine <-> L-Glutamate + 3-Methyl-2-oxobutanoate  (cytosol_0)
   Genes: fig|287.6622.peg.5514

14. L-Leucine:2-oxoglutarate aminotransferase, EC 2.6.1.42, 2.6.1.6, 2.6.1.67
   2-Oxoglutarate + L-Leucine <-> L-Glutamate + 4MOP  (cytosol_0)
   Genes: fig|287.6622.peg.5514

15. (S)-3-Hydroxyisobutyryl-CoA hydro-lyase, EC 4.2.1.17
   H2O + Methacrylyl-CoA <-> (S)-3-Hydroxyisobutyryl-CoA  (cytosol_0)
   Genes: fig|287.6622.peg.3784 or fig|287.6622.peg.3966 or fig|287.6622.peg.4424 or fig|287.6622.peg.2744 or fig|287.6622.peg.5698 or fig|287.6622.peg.3696 or fig|287.6622.peg.1520 or fig|287.6622.peg.1963 or fig|287.6622.peg.2217

16. (S)-3-Hydroxyisobutyryl-CoA hydrolase, EC 3.1.2.4
   H2O + (S)-3-Hydroxyisobutyryl-CoA -> CoA + H+ + 3-Hydroxyisobutyrate  (cytosol_0)
   Genes: fig|287.6622.peg.1662 or fig|287.6622.peg.1662

17. (2S,3S)-3-Hydroxy-2-methylbutanoyl-CoA hydro-liase, EC 4.2.1.17
   2-methyl-3-hydroxy-butyryl-CoA <-> H2O + Tiglyl-CoA  (cytosol_0)
   Genes: fig|287.6622.peg.2744 or fig|287.6622.peg.5698 or fig|287.6622.peg.3966 or fig|287.6622.peg.3784 or fig|287.6622.peg.4424 or fig|287.6622.peg.1963 or fig|287.6622.peg.2217 or fig|287.6622.peg.3696 or fig|287.6622.peg.1520

18. L-Alanine:3-oxopropanoate aminotransferase, EC 2.6.1.18
   L-Alanine + 3-Oxo-2-methylpropanoate <-> Pyruvate + L-3-Amino-isobutyrate  (cytosol_0)
   Genes: fig|287.6622.peg.194 or fig|287.6622.peg.5828 or fig|287.6622.peg.385 or fig|287.6622.peg.283

19. (2S)-alpha-Leucine 2,3-aminomutase, EC 5.4.3.7
   L-Leucine <-> L-beta-Leucine  (cytosol_0)
   Genes: fig|287.6622.peg.819

Genes: fig|287.6622.peg.3079, fig|287.6622.peg.4415, fig|287.6622.peg.4414, fig|287.6622.peg.3080, fig|287.6622.peg.1662, fig|287.6622.peg.2626, fig|287.6622.peg.3402, fig|287.6622.peg.3966, fig|287.6622.peg.5698, fig|287.6622.peg.2744, fig|287.6622.peg.4413, fig|287.6622.peg.3081, fig|287.6622.peg.5514, fig|287.6622.peg.3784, fig|287.6622.peg.4424, fig|287.6622.peg.3696, fig|287.6622.peg.1520, fig|287.6622.peg.1963, fig|287.6622.peg.2217, fig|287.6622.peg.194, fig|287.6622.peg.5828, fig|287.6622.peg.385, fig|287.6622.peg.283, fig|287.6622.peg.819, fig|287.6622.peg.4976, fig|287.6622.peg.2743, fig|287.6622.peg.3401, fig|287.6622.peg.5272, fig|287.6622.peg.4454, fig|287.6622.peg.3965